Pathway: Peptidoglycan biosynthesis - Staphylococcus aureus subsp. aureus T0131 (MRSA)
KEGG pathway sut00550
Organism: Staphylococcus aureus subsp. aureus T0131 (MRSA) (Prokaryotes > Bacteria > Bacilli > Staphylococcus)
Projected from a reference pathway through KEGG orthologs, so not all of it need apply to this organism.
Class: Metabolism > Glycan biosynthesis and metabolism

Reactions:
  UDP-N-acetyl-alpha-D-glucosamine => UDP-N-acetyl-3-(1-carboxyvinyl)-D-glucosamine. Phosphoenolpyruvate + UDP-N-acetyl-alpha-D-glucosamine <=> UDP-N-acetyl-3-(1-carboxyvinyl)-D-glucosamine + Orthophosphate (R00660, EC 2.5.1.7). Catalysed by UDP-N-acetylglucosamine 1-carboxyvinyltransferase: SAT0131_02260, SAT0131_02287.
  UDP-N-acetyl-3-(1-carboxyvinyl)-D-glucosamine => UDP-N-acetylmuramate. UDP-N-acetylmuramate + NAD+ <=> UDP-N-acetyl-3-(1-carboxyvinyl)-D-glucosamine + NADH + H+ (R03191, EC 1.3.1.98). Catalysed by UDP-N-acetylmuramate dehydrogenase: SAT0131_00810.
  UDP-N-acetylmuramate => UDP-N-acetylmuramoyl-L-alanine. ATP + UDP-N-acetylmuramate + L-Alanine <=> ADP + Orthophosphate + UDP-N-acetylmuramoyl-L-alanine (R03193, EC 6.3.2.8). Catalysed by UDP-N-acetylmuramate--alanine ligase: SAT0131_01848.
  UDP-N-acetylmuramoyl-L-alanine => UDP-N-acetylmuramoyl-L-alanyl-D-glutamate. ATP + UDP-N-acetylmuramoyl-L-alanine + D-Glutamate <=> ADP + Orthophosphate + UDP-N-acetylmuramoyl-L-alanyl-D-glutamate (R02783, EC 6.3.2.9). Catalysed by UDP-N-acetylmuramoylalanine--D-glutamate ligase: SAT0131_01228.
  UDP-N-acetylmuramoyl-L-alanyl-D-glutamate => UDP-N-acetylmuramoyl-L-alanyl-gamma-D-glutamyl-L-lysine. ATP + UDP-N-acetylmuramoyl-L-alanyl-D-glutamate + L-Lysine <=> ADP + Orthophosphate + UDP-N-acetylmuramoyl-L-alanyl-gamma-D-glutamyl-L-lysine (R02786, EC 6.3.2.7). Catalysed by UDP-N-acetylmuramoyl-L-alanyl-D-glutamate-L-lysine ligase: SAT0131_01053.
  UDP-N-acetylmuramoyl-L-alanyl-gamma-D-glutamyl-L-lysine + D-Alanyl-D-alanine => UDPMurNAc(oyl-L-Ala-D-gamma-Glu-L-Lys-D-Ala-D-Ala). ATP + UDP-N-acetylmuramoyl-L-alanyl-gamma-D-glutamyl-L-lysine + D-Alanyl-D-alanine <=> ADP + Orthophosphate + UDPMurNAc(oyl-L-Ala-D-gamma-Glu-L-Lys-D-Ala-D-Ala) (R04573, EC 6.3.2.10). Catalysed by UDP-N-acetylmuramoyl-tripeptide--D-alanyl-D-alanine ligase: SAT0131_02240.
  UDPMurNAc(oyl-L-Ala-D-gamma-Glu-L-Lys-D-Ala-D-Ala) + di-trans,poly-cis-Undecaprenyl phosphate => MurAc(oyl-L-Ala-D-gamma-Glu-L-Lys-D-Ala-D-Ala)-diphospho-undecaprenol. UDPMurNAc(oyl-L-Ala-D-gamma-Glu-L-Lys-D-Ala-D-Ala) + di-trans,poly-cis-Undecaprenyl phosphate <=> UMP + MurAc(oyl-L-Ala-D-gamma-Glu-L-Lys-D-Ala-D-Ala)-diphospho-undecaprenol (R05629, EC 2.7.8.13). Catalysed by phospho-N-acetylmuramoyl-pentapeptide-transferase: SAT0131_01227.
  MurAc(oyl-L-Ala-D-gamma-Glu-L-Lys-D-Ala-D-Ala)-diphospho-undecaprenol => Undecaprenyl-diphospho-N-acetylmuramoyl-(N-acetylglucosamine)-L-alanyl-gamma-D-glutamyl-L-lysyl-D-alanyl-D-alanine. MurAc(oyl-L-Ala-D-gamma-Glu-L-Lys-D-Ala-D-Ala)-diphospho-undecaprenol + UDP-N-acetyl-alpha-D-glucosamine <=> Undecaprenyl-diphospho-N-acetylmuramoyl-(N-acetylglucosamine)-L-alanyl-gamma-D-glutamyl-L-lysyl-D-alanyl-D-alanine + UDP (R05662, EC 2.4.1.227). Catalysed by UDP-N-acetylglucosamine--N-acetylmuramyl-(pentapeptide) pyrophosphoryl-undecaprenol N-acetylglucosamine transferase: SAT0131_01498.
  Undecaprenyl-diphospho-N-acetylmuramoyl-(N-acetylglucosamine)-L-alanyl-gamma-D-glutamyl-L-lysyl-D-alanyl-D-alanine => Undecaprenyl-diphospho-N-acetylmuramoyl-(N-acetylglucosamine)-L-alanyl-D-isoglutaminyl-L-lysyl-D-alanyl-D-alanine. ATP + Undecaprenyl-diphospho-N-acetylmuramoyl-(N-acetylglucosamine)-L-alanyl-gamma-D-glutamyl-L-lysyl-D-alanyl-D-alanine + Ammonia <=> ADP + Orthophosphate + Undecaprenyl-diphospho-N-acetylmuramoyl-(N-acetylglucosamine)-L-alanyl-D-isoglutaminyl-L-lysyl-D-alanyl-D-alanine (R05030, EC 6.3.5.13). Catalysed by lipid II isoglutaminyl synthase (glutamine-hydrolysing): SAT0131_02016; lipid II isoglutaminyl synthase (glutamine-hydrolysing): SAT0131_02017.
  Undecaprenyl-diphospho-N-acetylmuramoyl-(N-acetylglucosamine)-L-alanyl-D-isoglutaminyl-L-lysyl-D-alanyl-D-alanine => Undecaprenyl-diphospho-N-acetylmuramoyl-(N-acetylglucosamine)-L-alanyl-D-isoglutaminyl-L-lysyl-(glycyl)-D-alanyl-D-alanine. Glycyl-tRNA(Gly) + Undecaprenyl-diphospho-N-acetylmuramoyl-(N-acetylglucosamine)-L-alanyl-D-isoglutaminyl-L-lysyl-D-alanyl-D-alanine <=> tRNA(Gly) + Undecaprenyl-diphospho-N-acetylmuramoyl-(N-acetylglucosamine)-L-alanyl-D-isoglutaminyl-L-lysyl-(glycyl)-D-alanyl-D-alanine (R08776, EC 2.3.2.16). Catalysed by peptidoglycan pentaglycine glycine transferase (the first glycine): SAT0131_02437.
  Undecaprenyl-diphospho-N-acetylmuramoyl-(N-acetylglucosamine)-L-alanyl-D-isoglutaminyl-L-lysyl-(glycyl)-D-alanyl-D-alanine => Undecaprenyl-diphospho-N-acetylmuramoyl-(N-acetylglucosamine)-L-alanyl-D-isoglutaminyl-L-lysyl-(glycyl)3-D-alanyl-D-alanine. 2 Glycyl-tRNA(Gly) + Undecaprenyl-diphospho-N-acetylmuramoyl-(N-acetylglucosamine)-L-alanyl-D-isoglutaminyl-L-lysyl-(glycyl)-D-alanyl-D-alanine <=> 2 tRNA(Gly) + Undecaprenyl-diphospho-N-acetylmuramoyl-(N-acetylglucosamine)-L-alanyl-D-isoglutaminyl-L-lysyl-(glycyl)3-D-alanyl-D-alanine (R08777, EC 2.3.2.17). Catalysed by peptidoglycan pentaglycine glycine transferase (the second and third glycine): SAT0131_01446.
  Undecaprenyl-diphospho-N-acetylmuramoyl-(N-acetylglucosamine)-L-alanyl-D-isoglutaminyl-L-lysyl-(glycyl)3-D-alanyl-D-alanine => Undecaprenyl-diphospho-N-acetylmuramoyl-(N-acetylglucosamine)-L-alanyl-D-isoglutaminyl-L-lysyl-(glycyl)5-D-alanyl-D-alanine. 2 Glycyl-tRNA(Gly) + Undecaprenyl-diphospho-N-acetylmuramoyl-(N-acetylglucosamine)-L-alanyl-D-isoglutaminyl-L-lysyl-(glycyl)3-D-alanyl-D-alanine <=> 2 tRNA(Gly) + Undecaprenyl-diphospho-N-acetylmuramoyl-(N-acetylglucosamine)-L-alanyl-D-isoglutaminyl-L-lysyl-(glycyl)5-D-alanyl-D-alanine (R08778, EC 2.3.2.18). Catalysed by peptidoglycan pentaglycine glycine transferase (the fourth and fifth glycine): SAT0131_01447.
  UDP-N-acetylmuramoyl-L-alanyl-gamma-D-glutamyl-meso-2,6-diaminopimelate + D-Alanyl-D-alanine => UDP-N-acetylmuramoyl-L-alanyl-D-glutamyl-6-carboxy-L-lysyl-D-alanyl-D-alanine. ATP + UDP-N-acetylmuramoyl-L-alanyl-gamma-D-glutamyl-meso-2,6-diaminopimelate + D-Alanyl-D-alanine <=> ADP + Orthophosphate + UDP-N-acetylmuramoyl-L-alanyl-D-glutamyl-6-carboxy-L-lysyl-D-alanyl-D-alanine (R04617, EC 6.3.2.10). Catalysed by UDP-N-acetylmuramoyl-tripeptide--D-alanyl-D-alanine ligase: SAT0131_02240.
  UDP-N-acetylmuramoyl-L-alanyl-D-glutamyl-6-carboxy-L-lysyl-D-alanyl-D-alanine + di-trans,poly-cis-Undecaprenyl phosphate => Undecaprenyl-diphospho-N-acetylmuramoyl-L-alanyl-D-glutamyl-meso-2,6-diaminopimeloyl-D-alanyl-D-alanine. UDP-N-acetylmuramoyl-L-alanyl-D-glutamyl-6-carboxy-L-lysyl-D-alanyl-D-alanine + di-trans,poly-cis-Undecaprenyl phosphate <=> UMP + Undecaprenyl-diphospho-N-acetylmuramoyl-L-alanyl-D-glutamyl-meso-2,6-diaminopimeloyl-D-alanyl-D-alanine (R05630, EC 2.7.8.13). Catalysed by phospho-N-acetylmuramoyl-pentapeptide-transferase: SAT0131_01227.
  Undecaprenyl-diphospho-N-acetylmuramoyl-L-alanyl-D-glutamyl-meso-2,6-diaminopimeloyl-D-alanyl-D-alanine => Undecaprenyl-diphospho-N-acetylmuramoyl-(N-acetylglucosamine)-L-alanyl-D-glutamyl-meso-2,6-diaminopimeloyl-D-alanyl-D-alanine. Undecaprenyl-diphospho-N-acetylmuramoyl-L-alanyl-D-glutamyl-meso-2,6-diaminopimeloyl-D-alanyl-D-alanine + UDP-N-acetyl-alpha-D-glucosamine <=> Undecaprenyl-diphospho-N-acetylmuramoyl-(N-acetylglucosamine)-L-alanyl-D-glutamyl-meso-2,6-diaminopimeloyl-D-alanyl-D-alanine + UDP (R05032, EC 2.4.1.227). Catalysed by UDP-N-acetylglucosamine--N-acetylmuramyl-(pentapeptide) pyrophosphoryl-undecaprenol N-acetylglucosamine transferase: SAT0131_01498.
  UDP-N-acetyl-3-(1-carboxyvinyl)-D-glucosamine => UDP-N-acetylmuramate. UDP-N-acetylmuramate + NADP+ <=> UDP-N-acetyl-3-(1-carboxyvinyl)-D-glucosamine + NADPH + H+ (R03192, EC 1.3.1.98). Catalysed by UDP-N-acetylmuramate dehydrogenase: SAT0131_00810.
  D-Alanine <=> D-Alanyl-D-alanine. ATP + 2 D-Alanine <=> ADP + Orthophosphate + D-Alanyl-D-alanine (R01150, EC 6.3.2.4). Catalysed by D-alanine-D-alanine ligase: SAT0131_02241.
  di-trans,poly-cis-Undecaprenol => di-trans,poly-cis-Undecaprenyl phosphate. ATP + di-trans,poly-cis-Undecaprenol <=> ADP + di-trans,poly-cis-Undecaprenyl phosphate (R05626, EC 2.7.1.66). Catalysed by undecaprenol kinase: SAT0131_01665.
  trans,trans-Farnesyl diphosphate => di-trans,poly-cis-Undecaprenyl diphosphate. trans,trans-Farnesyl diphosphate + 8 Isopentenyl diphosphate <=> di-trans,poly-cis-Undecaprenyl diphosphate + 8 Diphosphate (R06447, EC 2.5.1.31). Catalysed by undecaprenyl diphosphate synthase: SAT0131_01313.
  di-trans,poly-cis-Undecaprenyl diphosphate => di-trans,poly-cis-Undecaprenyl phosphate. di-trans,poly-cis-Undecaprenyl diphosphate + H2O <=> di-trans,poly-cis-Undecaprenyl phosphate + Orthophosphate (R05627, EC 3.6.1.27). Catalysed by undecaprenyl-diphosphatase: SAT0131_00754.

Other genes on the map:
  SAT0131_01539: Penicillin binding protein 2 [K05366; EC 2.4.99.28, 3.4.16.4]
  SAT0131_01152: Cell cycle protein [K03588; EC 2.4.99.28]
  SAT0131_02242: Cell cycle protein [K05837; EC 2.4.99.28]
  SAT0131_00711: Penicillin-binding protein 4 [K07258; EC 3.4.16.4]
  SAT0131_01833: Glycosyl transferase, family 51 [K12551; EC 2.4.99.28]
  SAT0131_01997: Monofunctional glycosyltransferase [K04478; EC 2.4.99.28]
  SAT0131_01226: Penicillin-binding protein 1 [K12552; EC 3.4.-.-]
  SAT0131_01646: Penicillin-binding protein 3 [K12553; EC 3.4.-.-]
  SAT0131_00034: Peptidoglycan glycosyltransferase [K02545; EC 3.4.16.4]
